A KEGG organism pathway
Organism: Mycoplasmoides gallisepticum WI01_2001.043-13-2P (Prokaryotes > Bacteria > Mycoplasmatota > Mycoplasmoides)
The steps and any description are KEGG's general ones. This genome's genes are matched to them by orthology.

[Genes]
dnaE (HFMG01WIA_1911): DNA polymerase III alpha subunit [K02337; EC 2.7.7.7]
polC (HFMG01WIA_0675): DNA polymerase III alpha subunit polC/Gram positive-type [K03763; EC 2.7.7.7]
dnaX (HFMG01WIA_4600): DNA polymerase III subunits gamma and tau [K02343; EC 2.7.7.7]
holB (HFMG01WIA_5427): DNA polymerase III subunit delta' [K02341; EC 2.7.7.7]
HFMG01WIA_4267: putative DNA polymerase III delta subunit [K02340; EC 2.7.7.7]
dnaN (HFMG01WIA_5488): DNA polymerase III beta subunit DnaN [K02338; EC 2.7.7.7]
dnaB (HFMG01WIA_4675): Replicative DNA helicase [K02314; EC 5.6.2.3]
dnaG (HFMG01WIA_2900): DNA primase [K02316; EC 2.7.7.101]
ssb (HFMG01WIA_4686): Single-stranded DNA-binding protein [K03111]
rnhC (HFMG01WIA_3001): Ribonuclease HIII [K03471; EC 3.1.26.4]
lig (HFMG01WIA_5251): DNA ligase [K01972; EC 6.5.1.2]

This pathway is DNA replication - Mycoplasmoides gallisepticum WI01_2001.043-13-2P.
KEGG pathway mgw03030
Class: Genetic Information Processing > Replication and repair
